382_genome (pavan-kumar-s/community_modelling): trypanothione biosynthesis
Organism: an organism or community that the file does not name
6 reactions and 2 genes.

- ATP + GSH + Spermidine -> Phosphate + H+ + ADP + Glutathionylspermidine in the cytosol. gamma-L-Glutamyl-L-cysteinyl-glycine:spermidine ligase (ADP-forming) (EC 6.3.1.9, 6.3.1.8), encoded by NODE_1_1730377_1731534 or NODE_1_3065081_3066145.
- ATP + GSH + Glutathionylspermidine -> Phosphate + H+ + ADP + TSH in the cytosol. Glutathionylspermidine:glutathione ligase (ADP-forming) (EC 6.3.1.9), encoded by NODE_1_1730377_1731534 or NODE_1_3065081_3066145.
- ATP + GSH + Spermine -> Phosphate + H+ + ADP + Glutathionylspermine in the cytosol. glutathione:spermine ligase (ADP-forming) (EC 6.3.1.9), encoded by NODE_1_1730377_1731534 or NODE_1_3065081_3066145.
- ATP + GSH + Glutathionylspermine -> Phosphate + H+ + ADP + Bis(glutathionyl)spermine in the cytosol. glutathione:glutathionylspermine ligase (ADP-forming) (EC 6.3.1.9), encoded by NODE_1_1730377_1731534 or NODE_1_3065081_3066145.
- ATP + GSH + Aminopropylcadaverine -> Phosphate + H+ + ADP + Glutathionylaminopropylcadaverine in the cytosol. glutathione:aminopropylcadaverine ligase (ADP-forming) (EC 6.3.1.9), encoded by NODE_1_1730377_1731534 or NODE_1_3065081_3066145.
- ATP + GSH + Glutathionylaminopropylcadaverine -> Phosphate + H+ + ADP + Homotrypanothione in the cytosol. glutathione:glutathionylaminopropylcadaverine ligase (ADP-forming) (EC 6.3.1.9), encoded by NODE_1_1730377_1731534 or NODE_1_3065081_3066145.